A KEGG organism pathway
Organism: Wolbachia endosymbiont of Ceratosolen solmsi (Prokaryotes > Bacteria > Alphaproteobacteria > Wolbachia)
The steps and any description are KEGG's general ones. This genome's genes are matched to them by orthology.
Only part of this genome's gene assignments is listed here.

Genes
- ligA (HUB95_01770): DNA ligase (NAD+) [K01972; EC 6.5.1.2]
- dnaG (HUB95_04125): DNA primase [K02316; EC 2.7.7.101]
- dnaE (HUB95_01780): DNA polymerase III subunit alpha [K02337; EC 2.7.7.7]
- holA (HUB95_04030): DNA polymerase III subunit delta [K02340; EC 2.7.7.7]
- dnaQ (HUB95_05675): DNA polymerase III subunit epsilon [K02342; EC 2.7.7.7]
- dnaX (HUB95_00750): DNA polymerase III subunit gamma/tau [K02343; EC 2.7.7.7]
- ssb (HUB95_01760): single-strand DNA-binding protein [K03111]
- rnhA (HUB95_04365): ribonuclease HI [K03469; EC 3.1.26.4]

This pathway is DNA replication - Wolbachia endosymbiont of Ceratosolen solmsi.
KEGG pathway weno03030
Class: Genetic Information Processing > Replication and repair
